Skeletal Muscle ['T1(81405)'] (ACabbia/tissueModels-distance): R Group Synthesis
Organism: an organism or community that the file does not name
3 reactions.
The model file names no subsystems; reactions are grouped by the subsystem or pathway that their identifiers have in BiGG, VMH, KEGG or MetaCyc, so a group may be only a fragment of its pathway.

1. R group to palmitate conversion (ARTPLM3m)
   fatty acyl-CoA <=> 4 H+ + palmitoyl-CoA(4-)  (mitochondrion)

2. R group artificial flux (C16:1) (ARTFR12)
   FADH2(2-) [mitochondrion] + 4 H+ [mitochondrion] + (E)-hexadec-2-enoyl-CoA(4-) [cytoplasm] => fatty acyl-CoA [cytoplasm] + FAD [mitochondrion]

3. R group to palmitate conversion (ARTPLM3)
   fatty acyl-CoA <=> 4 H+ + palmitoyl-CoA(4-)  (cytoplasm)